One subsystem of GCA_010669225.1 (dienerlab/2026_strain_course), a genome-scale metabolic model of an organism or community that the file does not name: 9 reactions and 2 genes.

reaction | equation | compartment | EC | gene rule | PMID
L-Aspartate:2-oxoglutarate aminotransferase | 2-Oxoglutarate + L-Aspartate ⇌ Oxaloacetate + L-Glutamate | cytosol | 2.6.1.1, 2.6.1.57, 2.6.1.27 | CP048627_1_153 or CP048627_1_1871 | -
L-Tryptophan:2-oxoglutarate aminotransferase | 2-Oxoglutarate + L-Tryptophan ⇌ L-Glutamate + Indolepyruvate | cytosol | 2.6.1.1, 2.6.1.57, 2.6.1.27 | CP048627_1_153 or CP048627_1_1871 | -
L-Phenylalanine:2-oxoglutarate aminotransferase | 2-Oxoglutarate + L-Phenylalanine ⇌ L-Glutamate + Phenylpyruvate | cytosol | 2.6.1.1, 2.6.1.57, 2.6.1.27 | CP048627_1_153 or CP048627_1_1871 | -
L-Tyrosine:2-oxoglutarate aminotransferase | 2-Oxoglutarate + L-Tyrosine ⇌ L-Glutamate + p-hydroxyphenylpyruvate | cytosol | 2.6.1.1, 2.6.1.57, 2.6.1.27 | CP048627_1_153 or CP048627_1_1871 | -
L-Cysteine:2-oxoglutarate aminotransferase | 2-Oxoglutarate + L-Cysteine ⇌ L-Glutamate + Mercaptopyruvate | cytosol | 2.6.1.1, 2.6.1.57, 2.6.1.27 | CP048627_1_153 or CP048627_1_1871 | -
L-Cysteate:2-oxoglutarate aminotransferase | 2-Oxoglutarate + L-Cysteate ⇌ L-Glutamate + 3-Sulfopyruvate | cytosol | 2.6.1.1, 2.6.1.57, 2.6.1.27 | CP048627_1_153 or CP048627_1_1871 | -
3-Sulfino-L-alanine:2-oxoglutarate aminotransferase | 2-Oxoglutarate + 3-Sulfinoalanine ⇌ L-Glutamate + 3-Sulfinopyruvate | cytosol | 2.6.1.1, 2.6.1.57, 2.6.1.27 | CP048627_1_153 or CP048627_1_1871 | -
5-Hydroxy-L-tryptophan:2-oxoglutarate aminotransferase | 2-Oxoglutarate + 5-Hydroxy-L-tryptophan ⇌ L-Glutamate + 5-Hydroxyindolepyruvate | cytosol | 2.6.1.1, 2.6.1.57, 2.6.1.27 | CP048627_1_153 or CP048627_1_1871 | -
L-erythro-4-Hydroxyglutamate:2-oxoglutarate aminotransferase | 2-Oxoglutarate + (2S,4R)-2-amino-4-hydroxypentanedioate ⇌ L-Glutamate + (2R)-2-hydroxy-4-oxopentanedioate | cytosol | 2.6.1.1, 2.6.1.57, 2.6.1.27 | CP048627_1_153 or CP048627_1_1871 | -

Subsystem: PWY-8017-2